One subsystem of BPE_RA1 (Devlin-Moyer/macaw), a genome-scale metabolic model of an organism or community that the file does not name: 7 reactions and 31 genes.

1. rxn07878, EC 1.3.99.-
   Acceptor + Citronellyl-CoA → Reduced acceptor + Geranoyl-CoA  (system)
   Genes: BP0640

2. geranoyl-CoA:carbon-dioxide ligase (ADP-forming), EC 6.4.1.5
   ATP + HCO3- + Geranoyl-CoA → ADP + Orthophosphate + 3-(4-Methylpent-3-en-1-yl)pent-2-enedioyl-CoA  (system)
   Genes: BP0449 or BP0889 or BP2996

3. 3-hydroxy-3-(4-methylpent-3-en-1-yl)glutaryl-CoA acetate-lyase (7-methyl-3-oxooct-6-enoyl-CoA-forming), EC 4.1.3.4, 4.1.3.26
   3-Hydroxy-3-(4-methylpent-3-en-1-yl)glutaryl-CoA → Acetate + 7-Methyl-3-oxo-6-octenoyl-CoA  (system)
   Genes: BP0556 or BP3695 or BP3847

4. 7-methyl-3-oxo-6-octenoyl-CoA:acetyl-CoA C-acyltransferase, EC 2.3.1.16
   CoA + 7-Methyl-3-oxo-6-octenoyl-CoA → Acetyl-CoA + 5-Methylhex-4-enoyl-CoA  (system)
   Genes: BP2059 or BP0668

5. rxn07881, EC 1.3.99.-
   FAD + 5-Methylhex-4-enoyl-CoA → FADH2 + (2E)-5-Methylhexa-2,4-dienoyl-CoA  (system)
   Genes: BP1445 or BP0634 or BP3191 or BP0310 or BP0625

6. 3-hydroxy-5-methylhex-4-enoyl-CoA hydro-lyase, EC 4.2.1.17
   H2O + (2E)-5-Methylhexa-2,4-dienoyl-CoA → 3-Hydroxy-5-methylhex-4-enoyl-CoA  (system)
   Genes: BP0627 or BP0635 or BP1782 or BP3706 or BP2093 or BP0417 or BP0029 or BP3305 or BP3844 or BP0662 or BP1446 or BP0309 or BP0145 or BP3304 or BP2063 or BP3848 or BP0534

7. 3-methylcrotonyl-CoA:acetyl-CoA C-acyltransferase, EC 2.3.1.16
   CoA + 5-Methyl-3-oxo-4-hexenoyl-CoA → Acetyl-CoA + 3-Methylcrotonyl-CoA  (system)
   Genes: BP2059 or BP0668

Subsystem: Geraniol degradation